One subsystem of nanno_CCMP537_ori (svooss/iSO1949_N_oceanica-GEM), a genome-scale metabolic model of an organism or community that the file does not name: 63 reactions and 25 genes.

- ATP + CDP -> ADP + CTP in the mitochondrion. ATP:CDP phosphotransferase, mitochondria, encoded by NSV4U005778.m.23450.
- ATP + CMP -> ADP + CDP in the cytoplasm. ATP:CMP phosphotransferase, encoded by NSV4U001512.m.16812 or evm.model.NODE_19954_length_56719_cov_39.322945.8 or NSV4U000722.m.15315.
- ATP + CDP -> ADP + CTP in the cytoplasm. ATP:CDP phosphotransferase, encoded by NSV4U005778.m.23450.
- CTP + H2O -> CDP + H+ + Phosphate in the cytoplasm. CTP phosphohydrolase, encoded by evm.model.NODE_14518_length_58774_cov_28.934870.6.
- CDP + H2O -> CMP + H+ + Phosphate in the cytoplasm. CDP phosphohydrolase (EC 3.6.1.5, 3.6.1.6), encoded by evm.model.NODE_14518_length_58774_cov_28.934870.6.
- CDP + Reduced thioredoxin -> dCDP + H2O + Oxidized thioredoxin in the cytoplasm. 2'-Deoxycytidine diphosphate:oxidized-thioredoxin 2'-oxidoreductase, encoded by NSV4U001064.m.15922.
- ATP + dCDP -> ADP + dCTP in the cytoplasm. ATP:dCDP phosphotransferase, encoded by NSV4U005778.m.23450.
- Cytidine + dCTP -> CMP + dCDP + H+ in the cytoplasm. dCTP:cytidine 5'-phosphotransferase (EC 2.7.1.48), encoded by evm.model.NODE_11607_length_184900_cov_29.551151.10 or NSV4U004677.m.21861.
- dCTP + Uridine -> dCDP + H+ + UMP in the cytoplasm. dCTP:uridine 5'-phosphotransferase (EC 2.7.1.48), encoded by evm.model.NODE_11607_length_184900_cov_29.551151.10 or NSV4U004677.m.21861.
- ATP + UMP -> ADP + UDP in the cytoplasm. UMP kinase (EC 2.7.4.14, 2.7.4.22, 2.7.4.4), encoded by NSV4U001512.m.16812 or evm.model.NODE_19954_length_56719_cov_39.322945.8 or NSV4U000722.m.15315.
- H2O + UMP -> Phosphate + Uridine in the cytoplasm. Uridine 5'-monophosphate phosphohydrolase, encoded by evm.model.NODE_12961_length_10621_cov_25.004896.2.
- ATP + Uridine -> ADP + H+ + UMP in the cytoplasm. ATP:uridine 5'-phosphotransferase, encoded by evm.model.NODE_11607_length_184900_cov_29.551151.10 or NSV4U004677.m.21861.
- Diphosphate + UMP <-> 5-Phospho-alpha-D-ribose 1-diphosphate + Uracil in the cytoplasm. uracil phosphoribosyltransferase, encoded by evm.model.NODE_11607_length_184900_cov_29.551151.10.
- Orotidine 5'-phosphate + Diphosphate <-> Orotate + 5-Phospho-alpha-D-ribose 1-diphosphate in the cytoplasm. orotate phosphoribosyltransferase, encoded by evm.model.NODE_4473_length_21500_cov_26.534931.3.
- (S)-Dihydroorotate + O2 <-> Hydrogen peroxide + Orotate in the cytoplasm. dihydroorotate oxidase, no gene assigned.
- dATP + Uridine -> dADP + H+ + UMP in the cytoplasm. dATP:uridine 5'-phosphotransferase (EC 2.7.1.48), encoded by evm.model.NODE_11607_length_184900_cov_29.551151.10 or NSV4U004677.m.21861.
- dGTP + Uridine -> dGDP + H+ + UMP in the cytoplasm. dGTP:uridine 5'-phosphotransferase (EC 2.7.1.48), encoded by evm.model.NODE_11607_length_184900_cov_29.551151.10 or NSV4U004677.m.21861.
- dTTP + Uridine -> dTDP + H+ + UMP in the cytoplasm. dTTP:uridine 5'-phosphotransferase (EC 2.7.1.48), encoded by evm.model.NODE_11607_length_184900_cov_29.551151.10 or NSV4U004677.m.21861.
- ATP + dTDP -> ADP + dTTP in the cytoplasm. ATP:dTDP phosphotransferase, encoded by NSV4U005778.m.23450.
- dTTP + H2O -> dTDP + H+ + Phosphate in the cytoplasm. dTTP nucleotidohydrolase, encoded by evm.model.NODE_14518_length_58774_cov_28.934870.6.
- dTDP + H2O -> dTMP + H+ + Phosphate in the cytoplasm. dTDP phosphohydrolase (EC 3.6.1, 3.6.1.5), encoded by evm.model.NODE_14518_length_58774_cov_28.934870.6.
- ATP + dTMP -> ADP + dTDP in the cytoplasm. ATP:dTMP phosphotransferase, encoded by evm.model.NODE_9573_length_63558_cov_31.496885.4.
- dTMP + H2O -> Phosphate + Thymidine in the cytoplasm. Thymidylate 5'-phosphohydrolase, encoded by evm.model.NODE_12961_length_10621_cov_25.004896.2.
- Cytidine + dTTP -> CMP + dTDP + H+ in the cytoplasm. dTTP:cytidine 5'-phosphotransferase (EC 2.7.1.48), encoded by evm.model.NODE_11607_length_184900_cov_29.551151.10 or NSV4U004677.m.21861.
- dUTP + Uridine -> dUDP + H+ + UMP in the cytoplasm. dUTP:uridine 5'-phosphotransferase (EC 2.7.1.48), encoded by evm.model.NODE_11607_length_184900_cov_29.551151.10 or NSV4U004677.m.21861.
- ATP + dUDP -> ADP + dUTP in the cytoplasm. ATP:dUDP phosphotransferase, encoded by NSV4U005778.m.23450.
- Cytidine + dUTP -> CMP + dUDP + H+ in the cytoplasm. dUTP:cytidine 5'-phosphotransferase (EC 2.7.1.48), encoded by evm.model.NODE_11607_length_184900_cov_29.551151.10 or NSV4U004677.m.21861.
- dUTP + H2O -> dUMP + H+ + Diphosphate in the cytoplasm. dUTP nucleotidohydrolase, encoded by evm.model.NODE_147_length_78878_cov_27.800312.8 or NSV4U005333.m.22823.
- ATP + dUMP -> ADP + dUDP in the cytoplasm. dTMP kinase (EC 2.7.4.12, 2.7.4.13, 2.7.4.9), encoded by evm.model.NODE_9573_length_63558_cov_31.496885.4.
- dUMP + H2O -> Deoxyuridine + Phosphate in the cytoplasm. 2'-Deoxyuridine 5'-monophosphate phosphohydrolase (EC 3.1.3.5, 3.1.3.89), encoded by evm.model.NODE_12961_length_10621_cov_25.004896.2.
- GTP + Uridine -> GDP + H+ + UMP in the cytoplasm. GTP:uridine 5'-phosphotransferase, encoded by evm.model.NODE_11607_length_184900_cov_29.551151.10 or NSV4U004677.m.21861.
- ITP + Uridine -> H+ + IDP + UMP in the cytoplasm. ITP:uridine 5'-phosphotransferase, encoded by evm.model.NODE_11607_length_184900_cov_29.551151.10 or NSV4U004677.m.21861.
- Uridine + UTP -> H+ + UDP + UMP in the cytoplasm. UTP:uridine 5'-phosphotransferase (EC 2.7.1.48), encoded by evm.model.NODE_11607_length_184900_cov_29.551151.10 or NSV4U004677.m.21861.
- H+ + NADPH + Oxidized thioredoxin -> NADP+ + Reduced thioredoxin in the cytoplasm. thioredoxin-disulfide reductase, cytosol, encoded by evm.model.NODE_965_length_19984_cov_39.022667.2.
- Reduced thioredoxin + UDP -> dUDP + H2O + Oxidized thioredoxin in the cytoplasm. 2'-Deoxyuridine 5'-diphosphate:oxidized-thioredoxin 2'-oxidoreductase, encoded by NSV4U001064.m.15922.
- ATP + dCDP -> ADP + dCTP in the mitochondrion. ATP:dCDP phosphotransferase, mitochondria, encoded by NSV4U005778.m.23450.
- ATP + dCMP -> ADP + dCDP in the cytoplasm. ATP:dCMP phosphotransferase, encoded by NSV4U001512.m.16812 or evm.model.NODE_19954_length_56719_cov_39.322945.8 or NSV4U000722.m.15315.
- ATP + dTDP -> ADP + dTTP in the mitochondrion. ATP:dTDP phosphotransferase, mitochondria, encoded by NSV4U005778.m.23450.
- ATP + dUDP -> ADP + dUTP in the mitochondrion. ATP:dUDP phosphotransferase, mitochondria, encoded by NSV4U005778.m.23450.
- ATP + UDP -> ADP + UTP in the cytoplasm. ATP:UDP phosphotransferase, encoded by NSV4U005778.m.23450.
- ATP + Ammonium + UTP -> ADP + CTP + 2 H+ + Phosphate in the cytoplasm. UTP:ammonia ligase (ADP-forming), encoded by evm.model.NODE_2417_length_33708_cov_28.269609.8.
- Cytidine + UTP -> CMP + H+ + UDP in the cytoplasm. UTP:cytidine 5'-phosphotransferase (EC 2.7.1.48), encoded by evm.model.NODE_11607_length_184900_cov_29.551151.10 or NSV4U004677.m.21861.
- ATP + L-Glutamine + H2O + UTP -> ADP + CTP + L-Glutamate + 2 H+ + Phosphate in the cytoplasm. UTP:L-glutamine amido-ligase (ADP-forming), encoded by evm.model.NODE_2417_length_33708_cov_28.269609.8.
- H2O + UTP -> H+ + Phosphate + UDP in the cytoplasm. UTP phosphohydrolase, encoded by evm.model.NODE_14518_length_58774_cov_28.934870.6.
- H2O + UTP -> H+ + Diphosphate + UMP in the cytoplasm. Uridine triphosphate pyrophosphohydrolase, encoded by evm.model.NODE_147_length_78878_cov_27.800312.8.
- ATP + UDP -> ADP + UTP in the mitochondrion. ATP:UDP phosphotransferase, mitochondria, encoded by NSV4U005778.m.23450.
- CMP + H2O -> Cytidine + Phosphate in the cytoplasm. Cytidine-5'-monophosphate phosphohydrolase, encoded by evm.model.NODE_12961_length_10621_cov_25.004896.2.
- ATP + Cytidine -> ADP + CMP + H+ in the cytoplasm. ATP:cytidine 5'-phosphotransferase, encoded by evm.model.NODE_11607_length_184900_cov_29.551151.10 or NSV4U004677.m.21861.
- Cytidine + dATP -> CMP + dADP + H+ in the cytoplasm. dATP:cytidine 5'-phosphotransferase (EC 2.7.1.48), encoded by evm.model.NODE_11607_length_184900_cov_29.551151.10 or NSV4U004677.m.21861.
- Cytidine + dGTP -> CMP + dGDP + H+ in the cytoplasm. dGTP:cytidine 5'-phosphotransferase (EC 2.7.1.48), encoded by evm.model.NODE_11607_length_184900_cov_29.551151.10 or NSV4U004677.m.21861.
- Cytidine + GTP -> CMP + GDP + H+ in the cytoplasm. GTP:cytidine 5'-phosphotransferase, encoded by evm.model.NODE_11607_length_184900_cov_29.551151.10 or NSV4U004677.m.21861.
- Cytidine + ITP -> CMP + H+ + IDP in the cytoplasm. ITP:cytidine 5'-phosphotransferase (EC 2.7.1.48), encoded by evm.model.NODE_11607_length_184900_cov_29.551151.10 or NSV4U004677.m.21861.
- Cytosine + H+ + H2O -> Ammonium + Uracil in the cytoplasm. cytosine deaminase, encoded by NSV4U005760.m.23424. Closed in the default model.
- dCMP + H+ + H2O -> dUMP + Ammonium in the cytoplasm. dCMP aminohydrolase, encoded by NSV4U004834.m.22130. Closed in the default model.
- dCMP + H2O -> Deoxycytidine + Phosphate in the cytoplasm. 2'-Deoxycytidine 5'-monophosphate phosphohydrolase, encoded by evm.model.NODE_12961_length_10621_cov_25.004896.2.
- 2 ATP + L-Glutamine + H2O + Bicarbonate -> 2 ADP + Carbamoyl phosphate + L-Glutamate + 2 H+ + Phosphate in the cytoplasm. hydrogen-carbonate:L-glutamine amido-ligase, encoded by evm.model.NODE_13541_length_57368_cov_30.726921.4.
- L-Aspartate + Carbamoyl phosphate -> N-Carbamoyl-L-aspartate + Phosphate in the cytoplasm. aspartate carbamoyltransferase, cytosol (EC 2.1.3.2), encoded by evm.model.NODE_11475_length_219056_cov_29.175604.29.
- 2 ATP + L-Glutamine + H2O + Bicarbonate -> 2 ADP + Carbamoyl phosphate + L-Glutamate + 2 H+ + Phosphate in the mitochondrion. hydrogen-carbonate:L-glutamine amido-ligase, mitochondria (EC 6.3.5.5), encoded by evm.model.NODE_2285_length_75441_cov_58.869011.12 and evm.model.NODE_2285_length_75441_cov_58.869011.11.
- L-Aspartate + Carbamoyl phosphate -> N-Carbamoyl-L-aspartate + Phosphate in the mitochondrion. aspartate carbamoyltransferase, mitochondria (EC 2.1.3.2), encoded by evm.model.NODE_11475_length_219056_cov_29.175604.29.
- N-Carbamoyl-L-aspartate <-> (S)-Dihydroorotate + H+ + H2O in the mitochondrion. dihydroorotase (EC 3.5.2.3), encoded by evm.model.NODE_1707_length_42609_cov_28.435213.7.
- H+ + Orotidine 5'-phosphate -> CO2 + UMP in the cytoplasm. orotidine-5'-phosphate decarboxylase, encoded by evm.model.NODE_4473_length_21500_cov_26.534931.3.
- H+ + NADPH + Oxidized thioredoxin -> NADP+ + Reduced thioredoxin in the H. thioredoxin-disulfide reductase, chloroplast (EC 1.6.4.5, 1.8.1.9), encoded by NSV4U001224.m.16256 or NSV4U001224.m.16257 or NSV4U006048.m.23832.
- H2O + UDP -> H+ + Phosphate + UMP in the cytoplasm. UDP phosphohydrolase, encoded by evm.model.NODE_14518_length_58774_cov_28.934870.6.

Subsystem: Pyrimidine metabolism